superpathway of L-cysteine biosynthesis (fungi) in Acinetobacter baylyi ADP1
Subsystem of Published model iAbaylyiV4, a genome-scale metabolic model of Acinetobacter baylyi ADP1. It holds 1 reaction and 1 gene.
The model file names no subsystems; reactions are grouped by the subsystem or pathway that their identifiers have in BiGG, VMH, KEGG or MetaCyc, so a group may be only a fragment of its pathway.

reaction | equation | compartment | EC | gene rule | PMID
CYSTATHIONINE-BETA-LYASE-RXN: cystathionine beta-lyase | cystathionine + h2o <-> nh4+ + homocysteine + pyruvate | cytosol | - | ACIAD_RS14610 | -